EMBL GEMs Kocuria palustris MU14 1: PHAs Metabolism
Organism: Kocuria palustris MU14 1
4 reactions.
The model file names no subsystems; reactions are grouped by the subsystem or pathway that their identifiers have in BiGG, VMH, KEGG or MetaCyc, so a group may be only a fragment of its pathway.

1. 3 Hydroxyacyl ACPCoA Transacylase (3HAACOAT100)
   (R)-3-Hydroxydecanoyl-[acyl-carrier protein] + Coenzyme A <-> Acyl carrier protein + (R)-Hydroxydecanoyl-CoA  (cytosol)

2. 3 Hydroxyacyl ACPCoA Transacylase (3HAACOAT60)
   (R)-3-Hydroxyhexanoyl-[acyl-carrier protein] + Coenzyme A <-> Acyl carrier protein + (R)-Hydroxyhexanoyl-CoA  (cytosol)

3. 3R  3 Hydroxyacyl CoANADP oxidoreductase (RHACOAR60), EC 1.1.1.36
   3-Oxohexanoyl-CoA + H+ + Nicotinamide adenine dinucleotide phosphate - reduced <-> Nicotinamide adenine dinucleotide phosphate + (R)-Hydroxyhexanoyl-CoA  (cytosol)

4. 3R  3 Hydroxyacyl CoANADP oxidoreductase (RHACOAR100), EC 1.1.1.36
   3-Oxodecanoyl-CoA + H+ + Nicotinamide adenine dinucleotide phosphate - reduced <-> Nicotinamide adenine dinucleotide phosphate + (R)-Hydroxydecanoyl-CoA  (cytosol)